A KEGG organism pathway
Organism: Salmonella enterica subsp. enterica serovar Heidelberg CFSAN002069 (Prokaryotes > Bacteria > Enterobacteria > Salmonella)
Projected from a reference pathway through KEGG orthologs, so not all of it need apply to this organism.
Only part of this genome's gene assignments is listed here.

Reaction sequence 1 (genes listed for only part of it):
Step 1: Sulfur-carrier protein => Adenylyl-[sulfur-carrier protein]. Sulfur-carrier protein + ATP <=> Adenylyl-[sulfur-carrier protein] + Diphosphate (R07459, EC 2.7.7.73). Catalysed by sulfur carrier protein ThiS adenylyltransferase: CFSAN002069_11305.
Step 2: Adenylyl-[sulfur-carrier protein] => Thiocarboxy-[sulfur-carrier protein]. [Enzyme]-S-sulfanylcysteine + Adenylyl-[sulfur-carrier protein] + Reduced acceptor <=> AMP + Thiocarboxy-[sulfur-carrier protein] + [Enzyme]-cysteine + Acceptor (R07461, EC 2.8.1.4). Catalysed by tRNA uracil 4-sulfurtransferase: CFSAN002069_06710.
Step 3: New starting compound: L-Tyrosine => Iminoglycine. L-Tyrosine + S-Adenosyl-L-methionine + Reduced acceptor <=> Iminoglycine + 4-Cresol + 5'-Deoxyadenosine + L-Methionine + Acceptor (R10246, EC 4.1.99.19). Catalysed by 2-iminoacetate synthase: thiH (CFSAN002069_11320).
Step 4: 1-Deoxy-D-xylulose 5-phosphate + Iminoglycine + Thiocarboxy-[sulfur-carrier protein] => 2-[(2R,5Z)-2-Carboxy-4-methylthiazol-5(2H)-ylidene]ethyl phosphate. 1-Deoxy-D-xylulose 5-phosphate + Iminoglycine + Thiocarboxy-[sulfur-carrier protein] <=> 2-[(2R,5Z)-2-Carboxy-4-methylthiazol-5(2H)-ylidene]ethyl phosphate + Sulfur-carrier protein + 2 H2O (R10247, EC 2.8.1.10). Catalysed by thiazole synthase: CFSAN002069_11315.
Step 5: 2-[(2R,5Z)-2-Carboxy-4-methylthiazol-5(2H)-ylidene]ethyl phosphate => 2-(2-Carboxy-4-methylthiazol-5-yl)ethyl phosphate. Reaction R09977.
Step 6: New starting compound: Aminoimidazole ribotide => 4-Amino-2-methyl-5-(phosphooxymethyl)pyrimidine. Aminoimidazole ribotide + S-Adenosyl-L-methionine <=> 4-Amino-2-methyl-5-(phosphooxymethyl)pyrimidine + 5'-Deoxyadenosine + L-Methionine + Formate + CO (R03472, EC 4.1.99.17). Catalysed by phosphomethylpyrimidine synthase: CFSAN002069_11295.
Step 7: 4-Amino-2-methyl-5-(phosphooxymethyl)pyrimidine => 4-Amino-5-hydroxymethyl-2-methylpyrimidine diphosphate. ATP + 4-Amino-2-methyl-5-(phosphooxymethyl)pyrimidine <=> ADP + 4-Amino-5-hydroxymethyl-2-methylpyrimidine diphosphate (R04509, EC 2.7.4.7). Catalysed by hydroxymethylpyrimidine/phosphomethylpyrimidine kinase: CFSAN002069_21100.
Step 8: 4-Amino-5-hydroxymethyl-2-methylpyrimidine diphosphate + 2-(2-Carboxy-4-methylthiazol-5-yl)ethyl phosphate => Thiamin monophosphate. 4-Amino-5-hydroxymethyl-2-methylpyrimidine diphosphate + 2-(2-Carboxy-4-methylthiazol-5-yl)ethyl phosphate <=> Thiamin monophosphate + Diphosphate + CO2 (R10712, EC 2.5.1.3). Catalysed by thiamine-phosphate pyrophosphorylase: CFSAN002069_11300.
Step 9: Thiamin monophosphate => Thiamin diphosphate. ATP + Thiamin monophosphate <=> ADP + Thiamin diphosphate (R00617, EC 2.7.4.16). Catalysed by thiamine-monophosphate kinase: CFSAN002069_06740.

Reaction sequence 2:
Step 1: 5-(2-Hydroxyethyl)-4-methylthiazole => 4-Methyl-5-(2-phosphooxyethyl)thiazole. ATP + 5-(2-Hydroxyethyl)-4-methylthiazole <=> ADP + 4-Methyl-5-(2-phosphooxyethyl)thiazole (R04448, EC 2.7.1.50). Catalysed by hydroxyethylthiazole kinase: CFSAN002069_21095.
Step 2: New starting compound: 4-Amino-5-hydroxymethyl-2-methylpyrimidine => 4-Amino-2-methyl-5-(phosphooxymethyl)pyrimidine. ATP + 4-Amino-5-hydroxymethyl-2-methylpyrimidine <=> ADP + 4-Amino-2-methyl-5-(phosphooxymethyl)pyrimidine (R03471, EC 2.7.1.49). Catalysed by hydroxymethylpyrimidine/phosphomethylpyrimidine kinase: CFSAN002069_21100.
Step 3: 4-Amino-2-methyl-5-(phosphooxymethyl)pyrimidine => 4-Amino-5-hydroxymethyl-2-methylpyrimidine diphosphate. Reaction R04509 (CFSAN002069_21100), as in step 7 of reaction sequence 1.
Step 4: 4-Amino-5-hydroxymethyl-2-methylpyrimidine diphosphate + 4-Methyl-5-(2-phosphooxyethyl)thiazole => Thiamin monophosphate. 4-Amino-5-hydroxymethyl-2-methylpyrimidine diphosphate + 4-Methyl-5-(2-phosphooxyethyl)thiazole <=> Diphosphate + Thiamin monophosphate (R03223, EC 2.5.1.3). Catalysed by thiamine-phosphate pyrophosphorylase: CFSAN002069_11300.

Further reactions:
Thiamin monophosphate => Thiamine. Thiamin monophosphate + H2O <=> Thiamine + Orthophosphate (R02135, EC 3.1.3.100). Catalysed by ribosome biogenesis GTPase / thiamine phosphate phosphatase: CFSAN002069_10340.
Thiamin diphosphate => Thiamin monophosphate. Thiamin diphosphate + H2O <=> Thiamin monophosphate + Orthophosphate (R00615, EC 3.6.1.-). Catalysed by ribosome biogenesis GTPase / thiamine phosphate phosphatase: CFSAN002069_10340.
Thiamin diphosphate => Thiamin triphosphate. Thiamin diphosphate + ADP <=> Thiamin triphosphate + AMP (R11319, EC 2.7.4.3). Catalysed by adenylate kinase: adk (CFSAN002069_06400).
Thiamine => Thiamin monophosphate. ATP + Thiamine <=> ADP + Thiamin monophosphate (R02134, EC 2.7.1.89). Catalysed by thiamine kinase: thiK (CFSAN002069_02980).
D-Glyceraldehyde 3-phosphate + Pyruvate => 1-Deoxy-D-xylulose 5-phosphate. Pyruvate + D-Glyceraldehyde 3-phosphate <=> 1-Deoxy-D-xylulose 5-phosphate + CO2 (R05636, EC 2.2.1.7). Catalysed by 1-deoxy-D-xylulose-5-phosphate synthase: CFSAN002069_06725.
[Enzyme]-cysteine + L-Cysteine => [Enzyme]-S-sulfanylcysteine. [Enzyme]-cysteine + L-Cysteine <=> [Enzyme]-S-sulfanylcysteine + L-Alanine (R07460, EC 2.8.1.7). Catalysed by cysteine desulfurase: CFSAN002069_19050.

The pathway described above: Thiamine metabolism - Salmonella enterica subsp. enterica serovar Heidelberg CFSAN002069
KEGG pathway senh00730
Class: Metabolism > Metabolism of cofactors and vitamins

Modules complete in this genome:
Thiamine biosynthesis, prokaryotes, AIR (+ DXP/tyrosine) => TMP/TPP (M00127)
Thiamine salvage pathway, HMP/HET => TMP (M00899)
